Vitamins and Cofactor Biosynthesis in Synechococcus elongatus PCC 7942 = FACHB-805
Subsystem of iMS837_ALA_acetate (SBGlab/GEM-Synechococcus-elongatus-PCC-7942-iMS837), a genome-scale metabolic model of Synechococcus elongatus PCC 7942 = FACHB-805. It holds 3 reactions and 2 genes.
The model file names no subsystems; reactions are grouped by the subsystem or pathway that their identifiers have in BiGG, VMH, KEGG or MetaCyc, so a group may be only a fragment of its pathway.

reaction | equation | compartment | EC | gene rule | PMID
Adenosylcobyric acid:(R)-1-aminopropan-2-yl phosphate ligase | D-1-Aminopropan-2-ol O-phosphate + ATP + Adenosyl cobyrinate hexaamide → Orthophosphate + ADP + Adenosyl cobinamide phosphate + H+ | cytosol | 6.3.1.10 | Synpcc7942_1441 | -
Protoporphyrinogen oxidase (aerobic) | 3 Oxygen + Protoporphyrinogen IX → Protoporphyrin + 3 H2O2 | cytosol | - | Synpcc7942_0849 | -
Cob(II)yrinic acid a,c-diamide reductase | NADH + 2 Cob(II)yrinate a,c diamide ⇌ H+ + 2 Cob(I)yrinate a,c diamide + NAD+ | cytosol | - | - | -